One subsystem of Phyllobacterium_sp_MAG_01_testmultiplegenomes (TheMEMOLab/SalmonMicrobialGenomeAtlas_SMGA), a genome-scale metabolic model of an organism or community that the file does not name: 11 reactions and 17 genes.
The model file names no subsystems; reactions are grouped by the subsystem or pathway that their identifiers have in BiGG, VMH, KEGG or MetaCyc, so a group may be only a fragment of its pathway.

reaction | equation | compartment | EC | gene rule | PMID
Methylmalonyl CoA CoA carbonylmutase | Succinyl-CoA → mmcoa_R | cytosol | 5.4.99.2 | (Phyllobacterium_sp._MAG_01__testmultiplegenomes.RAST.CDS.2398 or Phyllobacterium_sp._MAG_01__testmultiplegenomes.RAST.CDS.2745) or (Phyllobacterium_sp._MAG_01__testmultiplegenomes.RAST.CDS.2744 or Phyllobacterium_sp._MAG_01__testmultiplegenomes.RAST.CDS.2399) | -
Methylmalonyl CoA epimerase | mmcoa_R ⇌ mmcoa_S | cytosol | 5.1.99.1 | Phyllobacterium_sp._MAG_01__testmultiplegenomes.RAST.CDS.3645 | -
acetyl CoA propanoyl CoA 2 C acetyltransferase | Acetyl-CoA + Propanoyl-CoA ⇌ CoA + 2-Methyl-3-acetoacetyl-CoA | cytosol | 2.3.1.16, 2.3.1.9 | Phyllobacterium_sp._MAG_01__testmultiplegenomes.RAST.CDS.3302 or Phyllobacterium_sp._MAG_01__testmultiplegenomes.RAST.CDS.2738 | -
2S 3S 3 hydroxy 2 methylbutanoyl CoA NAD plus oxidoreductase | NAD+ + (S)-3-Hydroxy-2-methylbutyryl-CoA ⇌ H+ + NADH + 2-Methyl-3-acetoacetyl-CoA | cytosol | 1.1.1.178, 1.1.1.35 | Phyllobacterium_sp._MAG_01__testmultiplegenomes.RAST.CDS.3327 or Phyllobacterium_sp._MAG_01__testmultiplegenomes.RAST.CDS.2888 | -
L Leucine 2 oxoglutarate aminotransferase | 2-Oxoglutarate + L-Leucine ⇌ L-Glutamate + 4-Methyl-2-oxopentanoate | cytosol | 2.6.1.42, 2.6.1.6, 2.6.1.67 | Phyllobacterium_sp._MAG_01__testmultiplegenomes.RAST.CDS.2750 | -
L Valine 2 oxoglutarate aminotransferase | 2-Oxoglutarate + L-Valine ⇌ L-Glutamate + 3-Methyl-2-oxobutanoate | cytosol | 2.6.1.42, 2.6.1.6 | Phyllobacterium_sp._MAG_01__testmultiplegenomes.RAST.CDS.2750 | -
L Isoleucine 2 oxoglutarate aminotransferase | 2-Oxoglutarate + L-Isoleucine ⇌ L-Glutamate + (S)-3-Methyl-2-oxopentanoate | cytosol | 2.6.1.42 | Phyllobacterium_sp._MAG_01__testmultiplegenomes.RAST.CDS.2750 | -
3 Methylcrotonoyl CoA carbon dioxide ligase ADP forming | ATP + Bicarbonate + 3-Methylbut-2-enoyl-CoA → ADP + Phosphate + H+ + 3-Methylglutaconyl-CoA | cytosol | 6.4.1.4 | Phyllobacterium_sp._MAG_01__testmultiplegenomes.RAST.CDS.3160 or Phyllobacterium_sp._MAG_01__testmultiplegenomes.RAST.CDS.3161 | -
2S 3S 3 Hydroxy 2 methylbutanoyl CoA hydro liase | (S)-3-Hydroxy-2-methylbutyryl-CoA ⇌ H2O + Trans-2-Methylbut-2-enoyl-CoA | cytosol | 4.2.1.17 | Phyllobacterium_sp._MAG_01__testmultiplegenomes.RAST.CDS.440 or Phyllobacterium_sp._MAG_01__testmultiplegenomes.RAST.CDS.3332 or Phyllobacterium_sp._MAG_01__testmultiplegenomes.RAST.CDS.3328 or Phyllobacterium_sp._MAG_01__testmultiplegenomes.RAST.CDS.1795 | -
S 3 Hydroxyisobutyryl CoA hydro lyase | H2O + 2-Methylprop-2-enoyl-CoA ⇌ (S)-3-Hydroxyisobutyryl-CoA | cytosol | 4.2.1.17 | Phyllobacterium_sp._MAG_01__testmultiplegenomes.RAST.CDS.440 or Phyllobacterium_sp._MAG_01__testmultiplegenomes.RAST.CDS.3332 or Phyllobacterium_sp._MAG_01__testmultiplegenomes.RAST.CDS.3328 or Phyllobacterium_sp._MAG_01__testmultiplegenomes.RAST.CDS.1795 | -
S 3 Hydroxyisobutyryl CoA hydrolase | H2O + (S)-3-Hydroxyisobutyryl-CoA → H+ + CoA + 3-Hydroxy-2-methylpropanoate | cytosol | 3.1.2.4 | Phyllobacterium_sp._MAG_01__testmultiplegenomes.RAST.CDS.1264 | -

Genes: Phyllobacterium_sp._MAG_01__testmultiplegenomes.RAST.CDS.2398, Phyllobacterium_sp._MAG_01__testmultiplegenomes.RAST.CDS.2745, Phyllobacterium_sp._MAG_01__testmultiplegenomes.RAST.CDS.2744, Phyllobacterium_sp._MAG_01__testmultiplegenomes.RAST.CDS.2399, Phyllobacterium_sp._MAG_01__testmultiplegenomes.RAST.CDS.3302, Phyllobacterium_sp._MAG_01__testmultiplegenomes.RAST.CDS.2738, Phyllobacterium_sp._MAG_01__testmultiplegenomes.RAST.CDS.2750, Phyllobacterium_sp._MAG_01__testmultiplegenomes.RAST.CDS.3645, Phyllobacterium_sp._MAG_01__testmultiplegenomes.RAST.CDS.3160, Phyllobacterium_sp._MAG_01__testmultiplegenomes.RAST.CDS.3161, Phyllobacterium_sp._MAG_01__testmultiplegenomes.RAST.CDS.3327, Phyllobacterium_sp._MAG_01__testmultiplegenomes.RAST.CDS.2888, Phyllobacterium_sp._MAG_01__testmultiplegenomes.RAST.CDS.440, Phyllobacterium_sp._MAG_01__testmultiplegenomes.RAST.CDS.3332, Phyllobacterium_sp._MAG_01__testmultiplegenomes.RAST.CDS.3328, Phyllobacterium_sp._MAG_01__testmultiplegenomes.RAST.CDS.1795, Phyllobacterium_sp._MAG_01__testmultiplegenomes.RAST.CDS.1264

Subsystem: Valine, leucine and isoleucine degradation